JX_bin_19_pep (JianfengLiu1/Biohydrogen_GEMs_iMeta): Intracellular demand
Organism: an organism or community that the file does not name
1 reaction.
The model file names no subsystems; reactions are grouped by the subsystem or pathway that their identifiers have in BiGG, VMH, KEGG or MetaCyc, so a group may be only a fragment of its pathway.

Boundary reactions, cytosol, leaves the system: 4-Hydroxy-benzyl alcohol.